Nucleotide salvage pathway in Lactobacillus paracasei LPC 37
Subsystem of AGORA2 Lactobacillus paracasei LPC 37, a genome-scale metabolic model of Lactobacillus paracasei LPC 37, version 2.01. It holds 4 reactions and 7 genes.
Reactions are grouped by the subsystem they have in other AGORA2 strains.

1. Adenine Phosphoribosyltransferase, EC 2.4.2.7, 2.4.2.8
   Adenine + 5-Phospho-alpha-D-ribose 1-diphosphate => AMP + Diphosphate  (cytoplasm)
   Genes: WP_003565731.1 or LCALPC37_RS07780

2. Guanine Phosphoribosyltransferase, EC 2.4.2.22, 2.4.2.7, 2.4.2.8
   Guanine + 5-Phospho-alpha-D-ribose 1-diphosphate => GMP + Diphosphate  (cytoplasm)
   Genes: LCALPC37_RS05640

3. Hypoxanthine Phosphoribosyltransferase (Hypoxanthine), EC 2.4.2.8
   Hypoxanthine + 5-Phospho-alpha-D-ribose 1-diphosphate => IMP + Diphosphate  (cytoplasm)
   Genes: LCALPC37_RS05640

4. uracil phosphoribosyltransferase, EC 2.4.2.9
   5-Phospho-alpha-D-ribose 1-diphosphate + uracil => Diphosphate + UMP  (cytoplasm)
   Genes: (WP_003564957.1 or LCALPC37_RS00230 or WP_003565966.1 or LCALPC37_RS13755) and LCALPC37_RS00230